Pathway: Exopolysaccharide biosynthesis - Lacticaseibacillus paracasei W56
KEGG pathway lcw00543
Organism: Lacticaseibacillus paracasei W56 (Prokaryotes > Bacteria > Bacilli > Lacticaseibacillus)
Derived from the reference map by orthology, which does not show that the pathway is active here.
Class: Metabolism > Glycan biosynthesis and metabolism

Genes:
- cysE (BN194_P0380): Serine acetyltransferase [K00640; EC 2.3.1.30]
